Acaryochloris marina MBIC11017 (bernardnguyen/RetSynth): Pentose and glucuronate interconversions
Organism: Acaryochloris marina MBIC11017
6 reactions and 7 genes.
The model file names no subsystems; reactions are grouped by the subsystem or pathway that their identifiers have in BiGG, VMH, KEGG or MetaCyc, so a group may be only a fragment of its pathway.

reaction | equation | compartment | EC | gene rule | PMID
L-ribulose-5-phosphate 4-epimerase | L-ribulose-5-phosphate <-> D-Xylulose5-phosphate | cytosol | 5.1.3.4 | 329726_._14_._peg_._3564 | -
L-Arabinose aldose-ketose-isomerase | L-Arabinose <-> L-Ribulose | cytosol | 5.3.1.4 | 329726_._14_._peg_._1265 or 329726_._14_._peg_._5332 | -
D-xylose aldose-ketose-isomerase | Xylose <-> D-Lyxulose | cytosol | 5.3.1.5 | 329726_._14_._peg_._3941 or 329726_._14_._peg_._5841 | -
L-xylulose 1-phosphate glycolaldehyde-lyase (glycerone-phosphate-forming) | L-Xylulose 1-phosphate <-> Glycerone-phosphate + Glycolaldehyde | cytosol | 4.1.2.19 | 329726_._14_._peg_._368 | -
UTP:alpha-D-glucose-1-phosphate uridylyltransferase | UTP + Glucose-1-phosphate -> PPi + UDP-glucose | cytosol | 2.7.7.9 | - | -
UDP-glucose:NAD+ 6-oxidoreductase | H2O + 2 NAD + UDP-glucose <-> 2 NADH + 3 H+ + UDPglucuronate | cytosol | 1.1.1.22 | 329726_._14_._peg_._2160 | -